One subsystem of iNJ661_biomass9_plus_vitamins_0.052 (SBRG/MetPath), a genome-scale metabolic model of Mycobacterium tuberculosis H37Rv: 17 reactions and 13 genes.

- Glyceraldehyde 3 phosphate + H + Pyruvate => CO2 + 1 deoxy D xylulose 5 phosphate in the cytosol. 1 deoxy D xylulose 5 phosphate synthase (EC 2.2.1.7), encoded by dxs1 or dxs2.
- 1 deoxy D xylulose 5 phosphate + H + Nicotinamide adenine dinucleotide phosphate reduced => 2 C methyl D erythritol 4 phosphate + NADP+ in the cytosol. 1 deoxy D xylulose reductoisomerase (EC 1.1.1.267), encoded by dxr.
- 2 C methyl D erythritol 4 phosphate + CTP + H => 4 cytidine 5 diphospho 2 C methyl D erythritol + Diphosphate in the cytosol. 2 C methyl D erythritol 4 phosphate cytidylyltransferase (EC 2.7.7.60), encoded by ispD.
- 4 cytidine 5 diphospho 2 C methyl D erythritol + ATP => 2 phospho 4 cytidine 5 diphospho 2 C methyl D erythritol + ADP + H in the cytosol. 4 cytidine 5 diphospho 2 C methyl D erythritol kinase (EC 2.7.1.148), encoded by ispE.
- 2 phospho 4 cytidine 5 diphospho 2 C methyl D erythritol => 2 C methyl D erythritol 2 4 cyclodiphosphate + CMP in the cytosol. 2 C methyl D erythritol 2 4 cyclodiphosphate synthase (EC 4.6.1.12), encoded by ispF.
- 2 C methyl D erythritol 2 4 cyclodiphosphate + H => 1 hydroxy 2 methyl 2 E butenyl 4 diphosphate + H2O in the cytosol. 2C methyl D erythritol 2 4 cyclodiphosphate dehydratase, no gene assigned.
- H + 1 hydroxy 2 methyl 2 E butenyl 4 diphosphate + Nicotinamide adenine dinucleotide reduced => H2O + Isopentenyl diphosphate + NAD+ in the cytosol. 1 hydroxy 2 methyl 2 E butenyl 4 diphosphate reductase ipdp (EC 1.17.1.2), no gene assigned.
- Farnesyl diphosphate + 7 Isopentenyl diphosphate => E E E E E E E Z Z Decaprenyl diphosphate + 7 Diphosphate in the cytosol. Decaprenyl diphosphate synthase, no gene assigned.
- E E E E E E E Z Z Decaprenyl diphosphate + H2O => E E E E E E E Z Z decaprenyl phosphate + H + Phosphate in the cytosol. decaprenyl diphosphatase (EC 3.6.1.27), encoded by Rv2136c.
- E E E E E E E Z Z decaprenyl phosphate + 5 Phospho alpha D ribose 1 diphosphate => decaprenylphosphoryl beta D 5 phosphoribose + Diphosphate in the cytosol. phosphoribose transferase undecaprenyl phosphate, encoded by ubiA.
- decaprenylphosphoryl beta D 5 phosphoribose + H2O => decaprenylphosphoryl beta D 5 ribose + Phosphate in the cytosol. decaprenylphosphoryl ribose phosphate dephosphatase (EC 3.6.1.27), no gene assigned.
- decaprenylphosphoryl beta D 5 ribose <=> decaprenylphosphoryl beta D arabinofuranose in the cytosol. decaprenylphosphoryl ribose arabinofuranose isomerization, encoded by dprE1 and dprE2.
- E E E E E E E Z Z Decaprenyl diphosphate + Isopentenyl diphosphate => Diphosphate + Undecaprenyl diphosphate in the cytosol. undecaprenyl diphosphate synthase (EC 2.5.1.31), encoded by Rv2361c.
- Farnesyl diphosphate + 7 Isopentenyl diphosphate => all trans Decaprenyl diphosphate + 7 Diphosphate in the cytosol. decaprenyl synthase (EC 2.5.1.91), no gene assigned.
- all trans Decaprenyl diphosphate + Isopentenyl diphosphate => Diphosphate + Undecaprenyl diphosphate in the cytosol. undecaprenyl diphosphate synthase (EC 2.5.1.31), encoded by Rv2361c.
- Geranyl diphosphate + Isopentenyl diphosphate => Farnesyl diphosphate + Diphosphate in the cytosol. geranyltranstransferase (EC 2.5.1.10), encoded by Rv1086.
- Isopentenyl diphosphate <=> Dimethylallyl diphosphate in the cytosol. isopentenyl diphosphate D isomerase (EC 5.3.3.2), encoded by idi.

Subsystem: Polyprenyl Metabolism